De Novo Triacylglycerol Biosynthesis TG(15:0/22:4(7Z,10Z,13Z,16Z)/20:2(11Z,14Z)) (SMP0159236)

Organism: Bos taurus
Category: Metabolite Pathway / Metabolic
Propagated by homology from SMP0032717

Description
A triglyceride (TG, triacylglycerol, TAG, or triacylglyceride) is an ester derived from glycerol and three fatty acids. Triglycerides are the main constituents of body fat in humans and other animals, as well as vegetable fat. They are also present in the blood to enable the bidirectional transference of adipose fat and blood glucose from the liver, and are a major component of human skin oils. (Wikipedia) De novo biosynthesis of triglycerides is also known as the phosphatidic acid pathway, and it is mainly associated with the liver and adipose tissue. All membrane-localized enzymes are coloured dark green in the image. First, dihydroxyacetone phosphate (or glycerone phosphate) from glycolysis is used by the cytosolic enzyme glycerol-3-phosphate dehydrogenase [NAD(+)] to synthesize sn-glycerol 3-phosphate. Second, the mitochondrial outer membrane enzyme glycerol-3-phosphate acyltransferase esterifies an acyl-group to the sn-1 position of sn-glycerol 3-phosphate to form 1-acyl-sn-glycerol 3-phosphate (lysophosphatidic acid or LPA). The next three steps are localized to the endoplasmic reticulum membrane. The enzyme 1-acyl-sn-glycerol-3-phosphate acyltransferase converts LPA into phosphatidic acid (1,2-diacyl-sn-glycerol 3-phosphate) by esterifying an acyl-group to the sn-2 position of the glycerol backbone. Next, magnesium-dependent phosphatidate phosphatase catalyzes the conversion of phosphatidic acid into diacylglycerol. Last, the enzyme diacylglycerol O-acyltransferase synthesizes triacylglycerol from diacylglycerol and a fatty acyl-CoA.

Reactions among these elements
1. Dihydroxyacetone phosphate + NADH => Glycerol 3-phosphate + NAD; catalysed by Glycerol-3-phosphate dehydrogenase [NAD(+)], cytoplasmic (GPD1)
2. Pentadecanoyl-CoA + Glycerol 3-phosphate => Coenzyme A + LysoPA(15:0/0:0); catalysed by Glycerol-3-phosphate acyltransferase (GNPAT), glycerol-3-phosphate acyltransferase
3. LysoPA(15:0/0:0) + Adrenoyl-CoA => Coenzyme A + PA(15:0/22:4(7Z,10Z,13Z,16Z)); catalysed by 1-Acyl-sn-glycerol-3-phosphate acyltransferase (AGPAT1)
4. PA(15:0/22:4(7Z,10Z,13Z,16Z)) + Water => DG(15:0/22:4(7Z,10Z,13Z,16Z)/0:0) + Phosphate; catalysed by Phosphatidate phosphatase
5. DG(15:0/22:4(7Z,10Z,13Z,16Z)/0:0) + Eicosadienoyl-CoA => TG(15:0/22:4(7Z,10Z,13Z,16Z)/20:2(11Z,14Z)) + Coenzyme A; catalysed by Diacylglycerol O-acyltransferase

Proteins
Glycerol-3-phosphate dehydrogenase [NAD(+)], cytoplasmic (GPD1, Q5EA88)

Metabolites
Adrenoyl-CoA; Coenzyme A; DG(15:0/22:4(7Z,10Z,13Z,16Z)/0:0); Dihydroxyacetone phosphate; Eicosadienoyl-CoA; Glycerol 3-phosphate; Hydrogen Ion; LysoPA(15:0/0:0); NAD; NADH; PA(15:0/22:4(7Z,10Z,13Z,16Z)); Pentadecanoyl-CoA; Phosphate; TG(15:0/22:4(7Z,10Z,13Z,16Z)/20:2(11Z,14Z)); Water

References
PMID 16305752, PMID 16276094, PMID 11860120, PMID 19393038, PMID 11827942, PMID 12077321